Path2Models BMID000000141593: Alanine, aspartate and glutamate metabolism
Organism: Borrelia duttonii (strain Ly)
8 reactions and 7 genes.
The model assigns no subsystems; reactions are grouped by the KEGG pathway of their KEGG reaction, so a group may be only a fragment of its pathway. Arrows are two-way because the pipeline did not curate directions.

reaction | equation | compartment | EC | gene rule | PMID
N6-(1,2-dicarboxyethyl)AMP AMP-lyase (fumarate-forming) | AMP + fumarate(2-) <-> N(6)-(1,2-dicarboxylatoethyl)-AMP(4-) | intracellular | 4.3.2.2 | BDU_420 or MetaCyc_GJ78_420_MONOMER | -
IMP:L-aspartate ligase (GDP-forming) | H(+) + IMP(2-) + L-aspartate(1-) + GTP <-> 2 H(+) + GDP(2-) + N(6)-(1,2-dicarboxylatoethyl)-AMP(4-) + phosphate | intracellular | 6.3.4.4 | BDU_419 or MetaCyc_GJ78_419_MONOMER | -
L-glutamine:D-fructose-6-phosphate isomerase (deaminating) | L-glutamine zwitterion + beta-D-fructofuranose 6-phosphate(2-) <-> 2-ammonio-2-deoxy-D-glucopyranose 6-phosphate(1-) + L-glutamate | intracellular | 2.6.1.16 | BDU_153 | -
L-Glutamine amidohydrolase | H2O + L-glutamine zwitterion <-> NH4(+) + L-glutamate | intracellular | 1.4.1.13, 1.4.7.1, 3.5.1.2, 3.5.1.38, 4.3.3.6, 6.3.5.4, 6.3.5.5 | - | -
hydrogen-carbonate:L-glutamine amido-ligase (ADP-forming, carbamate-phosphorylating) | H2O + 2 ATP + L-glutamine zwitterion + bicarbonate <-> 2 H(+) + carbamoyl phosphate(2-) + 2 ADP + L-glutamate + phosphate | intracellular | 6.3.5.5 | MetaCyc_GJ78_1000_MONOMER | -
Carbon-dioxide:ammonia ligase (ADP-forming,carbamate-phosphorylating) | 3 H(+) + carbamoyl phosphate(2-) + 2 ADP + phosphate <-> CO(2) + NH4(+) + H2O + 2 ATP | intracellular | 6.3.4.16 | BDU_857 | -
2-(Nomega-L-arginino)succinate arginine-lyase (fumarate-forming) | L-argininium(1+) + fumarate(2-) <-> (N(omega)-L-arginino)succinate(1-) | intracellular | 4.3.2.1 | - | -
L-Citrulline:L-aspartate ligase (AMP-forming) | H(+) + diphosphate(3-) + AMP + (N(omega)-L-arginino)succinate(1-) <-> L-citrulline zwitterion + ATP + L-aspartate(1-) | intracellular | 6.3.4.5 | - | -